Arginine and proline metabolism in Lactobacillus crispatus
Subsystem of Lactobacillus crispatus JV-V01 (Tjmoutinho/Lactobacillus), a genome-scale metabolic model of Lactobacillus crispatus. It holds 10 reactions and 8 genes.
The model file names no subsystems; reactions are grouped by the subsystem or pathway that their identifiers have in BiGG, VMH, KEGG or MetaCyc, so a group may be only a fragment of its pathway.

1. Creatinine iminohydrolase, EC 3.5.4.1, 3.5.4.21
   H2O + H+ + Creatinine ⇌ NH3 + N-Methylhydantoin  (cytosol)
   Genes: 491076_._4_._peg_._403

2. L-ornithine carboxy-lyase (putrescine-forming), EC 4.1.1.17
   Ornithine + H+ → CO2 + Putrescine  (cytosol)
   Genes: 491076_._4_._peg_._1401 or 491076_._4_._peg_._666

3. 1-Pyrroline-4-hydroxy-2-carboxylate aminohydrolase (decyclizing), EC 3.5.4.22
   NH3 + 2,5-Dioxopentanoate → H2O + H+ + 1-Pyrroline-4-hydroxy-2-carboxylate  (cytosol)
   Genes: 491076_._4_._peg_._405

4. L-glutamate 5-semialdehyde dehydratase (spontaneous)
   L-Glutamate5-semialdehyde → H2O + H+ + 1-Pyrroline-5-carboxylate  (cytosol)

5. gamma-glutamyl-gamma aminobutyric acid dehydrogenase, EC 1.2.1.-
   H2O + NADP + gamma-glutamyl-gamma-butyraldehyde → NADPH + 2 H+ + gamma-Glutamyl-GABA  (cytosol)
   Genes: 491076_._4_._peg_._672

6. L-Arginine iminohydrolase, EC 3.5.3.6
   H2O + L-Arginine → NH3 + Citrulline  (cytosol)
   Genes: 491076_._4_._peg_._837 or 491076_._4_._peg_._837

7. 4-aminobutanal:NAD+ 1-oxidoreductase, EC 1.2.1.-, 1.2.1.19, 1.2.1.3
   H2O + NAD + 4-Aminobutanal → NADH + 2 H+ + GABA  (cytosol)
   Genes: 491076_._4_._peg_._672

8. rxn05126, EC 1.2.1.-
   H2O + NAD + gamma-glutamyl-gamma-butyraldehyde → NADH + 2 H+ + gamma-Glutamyl-GABA  (cytosol)
   Genes: 491076_._4_._peg_._672

9. N2-succinyl-L-arginine iminohydrolase (decarboxylating), EC 2.6.1.69, 3.5.3.23
   2 H2O + 2 H+ + N2-Succinyl-L-arginine → CO2 + 2 NH3 + N2-Succinyl-L-ornithine  (cytosol)
   Genes: 491076_._4_._peg_._837

10. Carbamoyl-phosphate:L-ornithine carbamoyltransferase, EC 2.1.3.3
   Ornithine + Carbamoylphosphate → Phosphate + H+ + Citrulline  (cytosol)
   Genes: 491076_._4_._peg_._835 or 491076_._4_._peg_._836

Genes: 491076_._4_._peg_._403, 491076_._4_._peg_._1401, 491076_._4_._peg_._666, 491076_._4_._peg_._405, 491076_._4_._peg_._672, 491076_._4_._peg_._837, 491076_._4_._peg_._835, 491076_._4_._peg_._836